Path2Models BMID000000140846: Butirosin and neomycin biosynthesis
Organism: Zymomonas mobilis subsp. mobilis (strain NCIB 11163)
1 reaction and 1 gene.
The model assigns no subsystems; reactions are grouped by the KEGG pathway of their KEGG reaction, so a group may be only a fragment of its pathway. Arrows are two-way because the pipeline did not curate directions.

reaction | equation | compartment | EC | gene rule | PMID
MNXR2720_i: ATP:D-glucose 6-phosphotransferase | H(+) + beta-D-glucose 6-phosphate(2-) + ADP <-> ATP + D-glucopyranose | intracellular | 2.7.1.1, 2.7.1.2 | Za10_0871 | -